fatty acid salvage in an organism or community that the file does not name
Subsystem of agita_genomic (mishakula-group/Dechloromonas_agitata_GSM), a genome-scale metabolic model of an organism or community that the file does not name. It holds 81 reactions and 5 genes.

1. (S)-3-Hydroxydodecanoyl-CoA hydro-lyase (ECOAH5), EC 4.2.1.17
   (S)-3-Hydroxydodecanoyl-CoA-c0 <-> H2O-c0 + (2E)-Dodecenoyl-CoA-c0  (cytosol)
   Genes: NZ_KI912532_1_2270378_2272243
   KEGG R04170; MetaNetX MNXR97890

2. (S)-3-Hydroxyhexadecanoyl-CoA hydro-lyase (ECOAH7), EC 4.2.1.17
   (S)-3-Hydroxyhexadecanoyl-CoA-c0 <-> H2O-c0 + (2E)-Hexadecenoyl-CoA-c0  (cytosol)
   Genes: NZ_KI912532_1_2270378_2272243
   KEGG R04738; MetaNetX MNXR97892

3. (S)-3-Hydroxytetradecanoyl-CoA hydro-lyase (ECOAH6), EC 4.2.1.17
   (S)-3-Hydroxytetradecanoyl-CoA-c0 <-> H2O-c0 + (2E)-Tetradecenoyl-CoA-c0  (cytosol)
   Genes: NZ_KI912532_1_2270378_2272243
   KEGG R04740; MetaNetX MNXR97891

4. (S)-Hydroxydecanoyl-CoA hydro-lyase (ECOAH4), EC 4.2.1.17
   (S)-Hydroxydecanoyl-CoA-c0 <-> H2O-c0 + (2E)-Decenoyl-CoA-c0  (cytosol)
   Genes: NZ_KI912532_1_2270378_2272243
   KEGG R04744; MetaNetX MNXR97889

5. (S)-Hydroxyoctanoyl-CoA hydro-lyase (ECOAH3), EC 4.2.1.17
   (S)-Hydroxyoctanoyl-CoA-c0 <-> H2O-c0 + (2E)-Octenoyl-CoA-c0  (cytosol)
   Genes: NZ_KI912532_1_2270378_2272243
   KEGG R04746; MetaNetX MNXR97888

6. (S)-Hydroxyhexanoyl-CoA hydro-lyase (ECOAH2), EC 4.2.1.17
   (S)-Hydroxyhexanoyl-CoA-c0 <-> H2O-c0 + (2E)-Hexenoyl-CoA-c0  (cytosol)
   Genes: NZ_KI912532_1_2270378_2272243
   KEGG R04749; MetaNetX MNXR97886

7. (3S)-3-Hydroxyacyl-CoA hydro-lyase (rxn06216_c0), EC 4.2.1.17
   (S)-3-Hydroxyacyl-CoA-c0 <-> H2O-c0 + trans-2-Enoyl-CoA  (cytosol)
   Genes: NZ_KI912532_1_2270378_2272243
   KEGG R02685; MetaNetX MNXR107667

8. rxn07679 (rxn07679_c0), EC 4.2.1.17
   3-Hydroxy-OPC8-CoA <-> H2O-c0 + trans-2-Enoyl-OPC8-CoA  (cytosol)
   Genes: NZ_KI912532_1_2270378_2272243
   KEGG R07889; MetaNetX MNXR111472

9. rxn07683 (rxn07683_c0), EC 4.2.1.17
   3-Hydroxy-OPC6-CoA <-> H2O-c0 + trans-2-Enoyl-OPC6-CoA  (cytosol)
   Genes: NZ_KI912532_1_2270378_2272243
   KEGG R07893; MetaNetX MNXR111476

10. rxn07687 (rxn07687_c0), EC 4.2.1.17
   3-Hydroxy-OPC4-CoA <-> H2O-c0 + trans-2-Enoyl-OPC4-CoA  (cytosol)
   Genes: NZ_KI912532_1_2270378_2272243
   KEGG R07897; MetaNetX MNXR111480

11. Succinyl-CoA:acetyl-CoA C-acyltransferase (3OXCOAT), EC 2.3.1.16
   CoA-c0 + 3-Oxoadipyl-CoA-c0 -> Acetyl-CoA-c0 + Succinyl-CoA-c0  (cytosol)
   Genes: NZ_KI912532_1_2268105_2269373
   KEGG R00829; MetaNetX MNXR94967

12. acetyl-CoA:propanoyl-CoA 2-C-acetyltransferase (ACACT10m), EC 2.3.1.16
   Acetyl-CoA-c0 + Propionyl-CoA-c0 <-> CoA-c0 + 2-Methylacetoacetyl-CoA-c0  (cytosol)
   Genes: NZ_KI912532_1_2268105_2269373
   KEGG R00927; MetaNetX MNXR95195

13. Butanoate:CoA ligase (AMP-forming) (rxn00873_c0), EC 6.2.1.3
   ATP-c0 + CoA-c0 + Butyrate -> PPi-c0 + H+-c0 + AMP-c0 + Butyryl-CoA-c0  (cytosol)
   Genes: NZ_KI912532_1_2278586_2280244 or NZ_KI912532_1_615450_613840
   KEGG R01176; MetaNetX MNXR106852

14. fatty-acid--CoA ligase (Iso-C16:1) (rxn10019_c0), EC 6.2.1.3
   ATP-c0 + CoA-c0 + Fatty acid (Iso-C16-c0 <-> PPi-c0 + H+-c0 + AMP-c0 + Iso-C16:1 CoA  (cytosol)
   Genes: NZ_KI912532_1_2278586_2280244 or NZ_KI912532_1_615450_613840

15. fatty-acid--CoA ligase (anteiso-C17:1) (rxn10020_c0), EC 6.2.1.3
   ATP-c0 + CoA-c0 + Fatty acid (Anteiso-C17-c0 <-> PPi-c0 + H+-c0 + AMP-c0 + Anteiso-C17:1 CoA  (cytosol)
   Genes: NZ_KI912532_1_2278586_2280244 or NZ_KI912532_1_615450_613840

16. fatty-acid--CoA ligase (Iso-C17:1) (rxn10021_c0), EC 6.2.1.3
   ATP-c0 + CoA-c0 + Fatty acid (Iso-C17-c0 <-> PPi-c0 + H+-c0 + AMP-c0 + Iso-C17:1 CoA  (cytosol)
   Genes: NZ_KI912532_1_2278586_2280244 or NZ_KI912532_1_615450_613840

17. (S)-3-Hydroxyhexadecanoyl-CoA:NAD+ oxidoreductase (HACD7), EC 1.1.1.35
   NAD-c0 + (S)-3-Hydroxyhexadecanoyl-CoA-c0 <-> H+-c0 + NADH-c0 + 3-Oxopalmitoyl-CoA-c0  (cytosol)
   Genes: NZ_KI912532_1_2270363_2272231
   KEGG R04737; MetaNetX MNXR100548

18. myristoyl-CoA:acetylCoA C-myristoyltransferase (ACACT7m), EC 2.3.1.16
   Acetyl-CoA-c0 + Myristoyl-CoA-c0 <-> CoA-c0 + 3-Oxopalmitoyl-CoA-c0  (cytosol)
   Genes: NZ_KI912532_1_2268105_2269373
   KEGG R03991; MetaNetX MNXR95203

19. butanoyl-CoA:acetyl-CoA C-butanoyltransferase (ACACT2), EC 2.3.1.16
   Acetyl-CoA-c0 + Butyryl-CoA-c0 <-> CoA-c0 + 3-Oxohexanoyl-CoA-c0  (cytosol)
   Genes: NZ_KI912532_1_2268105_2269373
   KEGG R01177; MetaNetX MNXR95196

20. (S)-hydroxyhexanoyl-CoA:NAD+ oxidoreductase (HACD2), EC 1.1.1.35
   NAD-c0 + (S)-Hydroxyhexanoyl-CoA-c0 <-> H+-c0 + NADH-c0 + 3-Oxohexanoyl-CoA-c0  (cytosol)
   Genes: NZ_KI912532_1_2270363_2272231
   KEGG R04748; MetaNetX MNXR100543

21. (S)-3-hydroxydodecanoyl-CoA:NAD+ oxidoreductase (HACD5), EC 1.1.1.35
   NAD-c0 + (S)-3-Hydroxydodecanoyl-CoA-c0 <-> H+-c0 + NADH-c0 + 3-Oxododecanoyl-CoA-c0  (cytosol)
   Genes: NZ_KI912532_1_2270363_2272231
   KEGG R04741; MetaNetX MNXR100546

22. Decanoyl-CoA:acetyl-CoA C-acyltransferase (ACACT5r_1), EC 2.3.1.16
   Acetyl-CoA-c0 + Decanoyl-CoA-c0 <-> CoA-c0 + 3-Oxododecanoyl-CoA-c0  (cytosol)
   Genes: NZ_KI912532_1_2268105_2269373
   KEGG R04742; MetaNetX MNXR95200

23. Palmitate:CoA ligase (AMP-forming) (FACOAL160), EC 6.2.1.3
   ATP-c0 + CoA-c0 + Palmitate-c0 -> PPi-c0 + H+-c0 + AMP-c0 + Palmitoyl-CoA-c0  (cytosol)
   Genes: NZ_KI912532_1_2278586_2280244 or NZ_KI912532_1_615450_613840
   KEGG R01280; MetaNetX MNXR99153

24. (S)-hydroxydecanoyl-CoA:NAD+ oxidoreductase (HACD4), EC 1.1.1.35
   NAD-c0 + (S)-Hydroxydecanoyl-CoA-c0 <-> H+-c0 + NADH-c0 + 3-Oxodecanoyl-CoA-c0  (cytosol)
   Genes: NZ_KI912532_1_2270363_2272231
   KEGG R04743; MetaNetX MNXR100545

25. Octanoyl-CoA:acetyl-CoA C-acyltransferase (ACACT4m), EC 2.3.1.16
   Acetyl-CoA-c0 + Octanoyl-CoA-c0 <-> CoA-c0 + 3-Oxodecanoyl-CoA-c0  (cytosol)
   Genes: NZ_KI912532_1_2268105_2269373
   KEGG R03778; MetaNetX MNXR95198

26. Hexanoyl-CoA:acetyl-CoA C-acyltransferase (rxn03248_c0), EC 2.3.1.16
   Acetyl-CoA-c0 + Hexanoyl-CoA <-> CoA-c0 + 3-Oxooctanoyl-CoA-c0  (cytosol)
   Genes: NZ_KI912532_1_2268105_2269373
   KEGG R04747; MetaNetX MNXR109092

27. (S)-hydroxyoctanoyl-CoA:NAD+ oxidoreductase (HACD3), EC 1.1.1.35
   NAD-c0 + (S)-Hydroxyoctanoyl-CoA-c0 <-> H+-c0 + NADH-c0 + 3-Oxooctanoyl-CoA-c0  (cytosol)
   Genes: NZ_KI912532_1_2270363_2272231
   KEGG R04745; MetaNetX MNXR100544

28. 3alpha,7alpha,24-trihydroxy-5beta-cholestanoyl-CoA:NAD+ oxidoreductase (rxn03287_c0), EC 1.1.1.35
   NAD-c0 + 3alpha,7alpha,24-Trihydroxy-5beta-cholestanoyl-CoA <-> H+-c0 + NADH-c0 + 3alpha,7alpha-Dihydroxy-5beta-24-oxocholestanoyl-CoA  (cytosol)
   Genes: NZ_KI912532_1_2270363_2272231
   KEGG R04810; MetaNetX MNXR109134

29. acetyl-CoA C-acyltransferase, putative / 3-ketoacyl-CoA thiolase, putative (rxn03288_c0), EC 2.3.1.16
   CoA-c0 + 3alpha,7alpha-Dihydroxy-5beta-24-oxocholestanoyl-CoA -> Propionyl-CoA-c0 + Chenodeoxyglycocholoyl-CoA  (cytosol)
   Genes: NZ_KI912532_1_2268105_2269373

30. 3alpha,7alpha,12alpha,24-tetrahydroxy-5beta-cholestanoyl-CoA:NAD+ oxidoreductase (rxn03289_c0), EC 1.1.1.35
   NAD-c0 + 3alpha,7alpha,12alpha,24-Tetrahydroxy-5beta-cholestanoyl-CoA-c0 <-> H+-c0 + NADH-c0 + 3alpha,7alpha,12alpha-Trihydroxy-5beta-24-oxocholestanoyl-CoA  (cytosol)
   Genes: NZ_KI912532_1_2270363_2272231
   KEGG R04812; MetaNetX MNXR109136

31. 3alpha,7alpha,12alpha,24-tetrahydroxy-5beta-cholestanoyl-CoA:NAD+ oxidoreductase (rxn15495_c0), EC 1.1.1.35
   NAD-c0 + (24R,25R)-3alpha,7alpha,12alpha,24-Tetrahydroxy-5beta-cholestan-26- oyl-CoA <-> H+-c0 + NADH-c0 + 3alpha,7alpha,12alpha-Trihydroxy-5beta-24-oxocholestanoyl-CoA  (cytosol)
   Genes: NZ_KI912532_1_2270363_2272231

32. rxn03796 (rxn03796_c0), EC 2.3.1.16
   CoA-c0 + Benzoyl acetyl-CoA <-> H+-c0 + Acetyl-CoA-c0 + Benzoyl-CoA-c0  (cytosol)
   Genes: NZ_KI912532_1_2268105_2269373
   KEGG R05506; MetaNetX MNXR109642

33. Acyl-CoA:acetyl-CoA C-acyltransferase (KATp), EC 2.3.1.16
   Acetyl-CoA-c0 + Acyl-CoA-c0 <-> CoA-c0 + 3-Oxoacyl-CoA-c0  (cytosol)
   Genes: NZ_KI912532_1_2268105_2269373
   KEGG R00391; MetaNetX MNXR100928

34. (3S)-3-Hydroxyacyl-CoA:NAD+ oxidoreductase (HACDp), EC 1.1.1.35
   NAD-c0 + (S)-3-Hydroxyacyl-CoA-c0 <-> H+-c0 + NADH-c0 + 3-Oxoacyl-CoA-c0  (cytosol)
   Genes: NZ_KI912532_1_2270363_2272231
   KEGG R01778; MetaNetX MNXR100551

35. (3S)-3-Hydroxyacyl-CoA:NAD+ oxidoreductase (rxn03860_c0), EC 1.1.1.35
   NAD-c0 + (Hydroxymethylphenyl)succinyl-CoA-c0 <-> H+-c0 + NADH-c0 + Benzoylsuccinyl-CoA  (cytosol)
   Genes: NZ_KI912532_1_2270363_2272231
   KEGG R05575; MetaNetX MNXR109693

36. (S)-3-hydroxyacyl-CoA:NAD+ oxidoreductase (HADPCOADH3), EC 1.1.1.35
   H+-c0 + NADH-c0 + 3-Oxoadipyl-CoA-c0 -> NAD-c0 + (3S)-3-Hydroxyadipyl-CoA-c0  (cytosol)
   Genes: NZ_KI912532_1_2270363_2272231
   KEGG R06941; MetaNetX MNXR100555

37. (S)-3-Hydroxybutanoyl-CoA:NAD+ oxidoreductase (HACD1), EC 1.1.1.35
   NAD-c0 + (S)-3-Hydroxybutyryl-CoA-c0 -> H+-c0 + NADH-c0 + Acetoacetyl-CoA-c0  (cytosol)
   Genes: NZ_KI912532_1_2270363_2272231
   KEGG R01975; MetaNetX MNXR100541 Closed in the default model.

38. (S)-3-Hydroxytetradecanoyl-CoA:NAD+ oxidoreductase (HACD6), EC 1.1.1.35
   H+-c0 + NADH-c0 + 3-Oxotetradecanoyl-CoA-c0 -> NAD-c0 + (S)-3-Hydroxytetradecanoyl-CoA-c0  (cytosol)
   Genes: NZ_KI912532_1_2270363_2272231
   KEGG R04739; MetaNetX MNXR100547

39. rxn07680 (rxn07680_c0), EC 1.1.1.35
   NAD-c0 + 3-Hydroxy-OPC8-CoA <-> H+-c0 + NADH-c0 + 3-Oxo-OPC8-CoA  (cytosol)
   Genes: NZ_KI912532_1_2270363_2272231
   KEGG R07890; MetaNetX MNXR111473

40. rxn07681 (rxn07681_c0), EC 2.3.1.16
   Acetyl-CoA-c0 + OPC6-CoA <-> CoA-c0 + 3-Oxo-OPC8-CoA  (cytosol)
   Genes: NZ_KI912532_1_2268105_2269373
   KEGG R07891; MetaNetX MNXR111474

41. FACOAL140(ISO) (rxn05247_c0), EC 6.2.1.3
   ATP-c0 + CoA-c0 + fa1 -> PPi-c0 + AMP-c0 + fa1coa  (cytosol)
   Genes: NZ_KI912532_1_2278586_2280244 or NZ_KI912532_1_615450_613840

42. FACOAL150(anteiso) (rxn05248_c0), EC 6.2.1.3
   ATP-c0 + CoA-c0 + fa4 -> PPi-c0 + AMP-c0 + fa4coa  (cytosol)
   Genes: NZ_KI912532_1_2278586_2280244 or NZ_KI912532_1_615450_613840

43. FACOAL150(ISO) (rxn05249_c0), EC 6.2.1.3
   ATP-c0 + CoA-c0 + fa3 -> PPi-c0 + AMP-c0 + fa3coa  (cytosol)
   Genes: NZ_KI912532_1_2278586_2280244 or NZ_KI912532_1_615450_613840

44. FACOAL160(ISO) (rxn05250_c0), EC 6.2.1.3
   ATP-c0 + CoA-c0 + fa6 -> PPi-c0 + AMP-c0 + fa6coa  (cytosol)
   Genes: NZ_KI912532_1_2278586_2280244 or NZ_KI912532_1_615450_613840

45. FACOAL170(anteiso) (rxn05251_c0), EC 6.2.1.3
   ATP-c0 + CoA-c0 + fa12 -> PPi-c0 + AMP-c0 + fa12coa  (cytosol)
   Genes: NZ_KI912532_1_2278586_2280244 or NZ_KI912532_1_615450_613840

46. FACOAL170(ISO) (rxn05252_c0), EC 6.2.1.3
   ATP-c0 + CoA-c0 + fa11 -> PPi-c0 + AMP-c0 + fa11coa  (cytosol)
   Genes: NZ_KI912532_1_2278586_2280244 or NZ_KI912532_1_615450_613840

47. acyl-coenzyme A ligase (rxn05736_c0), EC 6.2.1.3
   ATP-c0 + CoA-c0 + Myristic acid -> PPi-c0 + H+-c0 + AMP-c0 + Myristoyl-CoA-c0  (cytosol)
   Genes: NZ_KI912532_1_2278586_2280244 or NZ_KI912532_1_615450_613840

48. rxn07684 (rxn07684_c0), EC 1.1.1.35
   NAD-c0 + 3-Hydroxy-OPC6-CoA <-> H+-c0 + NADH-c0 + 3-Oxo-OPC6-CoA  (cytosol)
   Genes: NZ_KI912532_1_2270363_2272231
   KEGG R07894; MetaNetX MNXR111477

49. rxn07685 (rxn07685_c0), EC 2.3.1.16
   Acetyl-CoA-c0 + OPC4-CoA <-> CoA-c0 + 3-Oxo-OPC6-CoA  (cytosol)
   Genes: NZ_KI912532_1_2268105_2269373
   KEGG R07895; MetaNetX MNXR111478

50. Lauroyl-CoA:acetyl-CoA C-acyltransferase (ACACT6m), EC 2.3.1.16
   Acetyl-CoA-c0 + Lauroyl-CoA-c0 <-> CoA-c0 + 3-Oxotetradecanoyl-CoA-c0  (cytosol)
   Genes: NZ_KI912532_1_2268105_2269373
   KEGG R03858; MetaNetX MNXR95201

51. rxn07689 (rxn07689_c0), EC 2.3.1.16
   Acetyl-CoA-c0 + (+)-7-Isojasmonic acid CoA <-> CoA-c0 + 3-Oxo-OPC4-CoA  (cytosol)
   Genes: NZ_KI912532_1_2268105_2269373
   KEGG R07899; MetaNetX MNXR111482

52. rxn07727 (rxn07727_c0), EC 2.3.1.16
   Acetyl-CoA-c0 + (4Z,7Z,10Z,13Z,16Z,19Z)-Docosahexaenoyl-CoA <-> CoA-c0 + (6Z,9Z,12Z,15Z,18Z,21Z)-3-Oxotetracosahexa-6,9,12,15,18,21-enoyl-CoA  (cytosol)
   Genes: NZ_KI912532_1_2268105_2269373
   KEGG R07937; MetaNetX MNXR111520

53. rxn07743 (rxn07743_c0), EC 2.3.1.16
   Acetyl-CoA-c0 + (4Z,7Z,10Z,13Z,16Z)-Docosapentaenoyl-CoA <-> CoA-c0 + (6Z,9Z,12Z,15Z,18Z)-3-Oxotetracosapenta-6,9,12,15,18-enoyl-CoA  (cytosol)
   Genes: NZ_KI912532_1_2268105_2269373
   KEGG R07953; MetaNetX MNXR111536

54. 7-methyl-3-oxo-6-octenoyl-CoA:acetyl-CoA C-acyltransferase (rxn07880_c0), EC 2.3.1.16
   CoA-c0 + 7-Methyl-3-oxo-6-octenoyl-CoA <-> Acetyl-CoA-c0 + 5-Methylhex-4-enoyl-CoA  (cytosol)
   Genes: NZ_KI912532_1_2268105_2269373
   KEGG R08091; MetaNetX MNXR111670

55. 3-methylcrotonyl-CoA:acetyl-CoA C-acyltransferase (rxn07884_c0), EC 2.3.1.16
   CoA-c0 + 5-Methyl-3-oxo-4-hexenoyl-CoA <-> H+-c0 + Acetyl-CoA-c0 + Dimethylacryloyl-CoA-c0  (cytosol)
   Genes: NZ_KI912532_1_2268105_2269373
   KEGG R08095; MetaNetX MNXR111674

56. rxn07688 (rxn07688_c0), EC 1.1.1.35
   NAD-c0 + 3-Hydroxy-OPC4-CoA <-> H+-c0 + NADH-c0 + 3-Oxo-OPC4-CoA  (cytosol)
   Genes: NZ_KI912532_1_2270363_2272231
   KEGG R07898; MetaNetX MNXR111481

57. 3-hydroxy-5-methylhex-4-enoyl-CoA:NAD+ oxidoreductase (rxn07883_c0), EC 1.1.1.35
   NAD-c0 + 3-Hydroxy-5-methylhex-4-enoyl-CoA <-> H+-c0 + NADH-c0 + 5-Methyl-3-oxo-4-hexenoyl-CoA  (cytosol)
   Genes: NZ_KI912532_1_2270363_2272231
   KEGG R08094; MetaNetX MNXR111673

58. 3-Hydroxy-2-methylpropanoate:NAD+ oxidoreductase (rxn15510_c0), EC 1.1.1.35
   NAD-c0 + (2R)-3-hydroxy-2-methylpropanoate <-> H+-c0 + NADH-c0 + (S)-Methylmalonate semialdehyde-c0  (cytosol)
   Genes: NZ_KI912532_1_2270363_2272231

59. fatty-acid-CoA ligase (decanoate transport via vectoral Co-A coupling) (rxn08448_c0), EC 6.2.1.3
   ATP-c0 [cytosol] + CoA-c0 [cytosol] + H+-e0 [extracellular] + Decanoate [extracellular] -> PPi-c0 [cytosol] + 2 H+-c0 [cytosol] + AMP-c0 [cytosol] + Decanoyl-CoA-c0 [cytosol]
   Genes: NZ_KI912532_1_2278586_2280244 or NZ_KI912532_1_615450_613840

60. fatty-acid-CoA ligase (dodecanoate transport via vectoral Co-A coupling) (rxn08449_c0), EC 6.2.1.3
   ATP-c0 [cytosol] + CoA-c0 [cytosol] + H+-e0 [extracellular] + ddca [extracellular] -> PPi-c0 [cytosol] + 2 H+-c0 [cytosol] + AMP-c0 [cytosol] + Lauroyl-CoA-c0 [cytosol]
   Genes: NZ_KI912532_1_2278586_2280244 or NZ_KI912532_1_615450_613840

61. fatty-acid-CoA ligase (tetradecanoate transport via vectoral Co-A coupling) (rxn08450_c0), EC 6.2.1.3
   ATP-c0 [cytosol] + CoA-c0 [cytosol] + H+-e0 [extracellular] + Myristic acid [extracellular] -> PPi-c0 [cytosol] + 2 H+-c0 [cytosol] + AMP-c0 [cytosol] + Myristoyl-CoA-c0 [cytosol]
   Genes: NZ_KI912532_1_2278586_2280244 or NZ_KI912532_1_615450_613840

62. fatty-acid-CoA ligase (tetradecenoate transport via vectoral Co-A coupling) (rxn08451_c0), EC 6.2.1.3
   ATP-c0 [cytosol] + CoA-c0 [cytosol] + H+-e0 [extracellular] + tetradecenoate [extracellular] -> PPi-c0 [cytosol] + H+-c0 [cytosol] + AMP-c0 [cytosol] + Tetradecenoyl-CoA [cytosol]
   Genes: NZ_KI912532_1_2278586_2280244 or NZ_KI912532_1_615450_613840

63. fatty-acid-CoA ligase (hexadecanoate transport via vectoral Co-A coupling) (rxn08452_c0), EC 6.2.1.3
   ATP-c0 [cytosol] + CoA-c0 [cytosol] + H+-e0 [extracellular] + Palmitate-e0 [extracellular] -> PPi-c0 [cytosol] + 2 H+-c0 [cytosol] + AMP-c0 [cytosol] + Palmitoyl-CoA-c0 [cytosol]
   Genes: NZ_KI912532_1_2278586_2280244 or NZ_KI912532_1_615450_613840

64. fatty-acid-CoA ligase (hexadecenoate transport via vectoral Co-A coupling) (rxn08453_c0), EC 6.2.1.3
   ATP-c0 [cytosol] + CoA-c0 [cytosol] + H+-e0 [extracellular] + hexadecenoate [extracellular] -> PPi-c0 [cytosol] + H+-c0 [cytosol] + AMP-c0 [cytosol] + Hexadecenoyl-CoA [cytosol]
   Genes: NZ_KI912532_1_2278586_2280244 or NZ_KI912532_1_615450_613840

65. fatty-acid-CoA ligase (octadecanoate transport via vectoral Co-A coupling) (rxn08454_c0), EC 6.2.1.3
   ATP-c0 [cytosol] + CoA-c0 [cytosol] + H+-e0 [extracellular] + ocdca-e0 [extracellular] -> PPi-c0 [cytosol] + 2 H+-c0 [cytosol] + AMP-c0 [cytosol] + strcoa-c0 [cytosol]
   Genes: NZ_KI912532_1_2278586_2280244 or NZ_KI912532_1_615450_613840

66. fatty-acid-CoA ligase (octadecenoate transport via vectoral Co-A coupling) (rxn08455_c0), EC 6.2.1.3
   ATP-c0 [cytosol] + CoA-c0 [cytosol] + H+-e0 [extracellular] + octadecenoate [extracellular] -> PPi-c0 [cytosol] + H+-c0 [cytosol] + AMP-c0 [cytosol] + Octadecenoyl-CoA [cytosol]
   Genes: NZ_KI912532_1_2278586_2280244 or NZ_KI912532_1_615450_613840

67. fatty-acid-CoA ligase (hexanoate transport via vectoral Co-A coupling) (rxn08456_c0), EC 6.2.1.3
   ATP-c0 [cytosol] + CoA-c0 [cytosol] + H+-e0 [extracellular] + Hexanoate-e0 [extracellular] -> PPi-c0 [cytosol] + 2 H+-c0 [cytosol] + AMP-c0 [cytosol] + Hexanoyl-CoA [cytosol]
   Genes: NZ_KI912532_1_2278586_2280244 or NZ_KI912532_1_615450_613840

68. fatty-acid-CoA ligase (octanoate transport via vectoral Co-A coupling) (rxn08457_c0), EC 6.2.1.3
   ATP-c0 [cytosol] + CoA-c0 [cytosol] + H+-e0 [extracellular] + octanoate-e0 [extracellular] -> PPi-c0 [cytosol] + 2 H+-c0 [cytosol] + AMP-c0 [cytosol] + Octanoyl-CoA-c0 [cytosol]
   Genes: NZ_KI912532_1_2278586_2280244 or NZ_KI912532_1_615450_613840

69. 3-ketoacyl-CoA thiolase (rxn08767_c0), EC 2.3.1.16
   CoA-c0 + 3-Oxostearoyl-CoA-c0 -> H+-c0 + Acetyl-CoA-c0 + Palmitoyl-CoA-c0  (cytosol)
   Genes: NZ_KI912532_1_2268105_2269373

70. octanoyl-CoA ligase (FACOAL80), EC 6.2.1.3
   ATP-c0 + CoA-c0 + octanoate-c0 -> PPi-c0 + H+-c0 + AMP-c0 + Octanoyl-CoA-c0  (cytosol)
   Genes: NZ_KI912532_1_2278586_2280244 or NZ_KI912532_1_615450_613840
   MetaNetX MNXR99205

71. fatty-acid--CoA ligase (octadecynoate) (rxn09447_c0), EC 6.2.1.3
   ATP-c0 + CoA-c0 + octadecynoate -> PPi-c0 + AMP-c0 + Octadecynoyl-CoA  (cytosol)
   Genes: NZ_KI912532_1_2278586_2280244 or NZ_KI912532_1_615450_613840

72. acyl-coenzyme A ligase (FACOAL180), EC 6.2.1.3
   ATP-c0 + CoA-c0 + ocdca-c0 -> PPi-c0 + H+-c0 + AMP-c0 + strcoa-c0  (cytosol)
   Genes: NZ_KI912532_1_2278586_2280244 or NZ_KI912532_1_615450_613840
   MetaNetX MNXR99164

73. acyl-coenzyme A ligase (rxn09452_c0), EC 6.2.1.3
   ATP-c0 + CoA-c0 + ddca -> PPi-c0 + H+-c0 + AMP-c0 + Lauroyl-CoA-c0  (cytosol)
   Genes: NZ_KI912532_1_2278586_2280244 or NZ_KI912532_1_615450_613840
   MetaNetX MNXR120051

74. fatty-acid--CoA ligase (decanoate), peroxisomal (rxn09453_c0), EC 6.2.1.3
   ATP-c0 + CoA-c0 + Decanoate -> PPi-c0 + H+-c0 + AMP-c0 + Decanoyl-CoA-c0  (cytosol)
   Genes: NZ_KI912532_1_2278586_2280244 or NZ_KI912532_1_615450_613840
   MetaNetX MNXR118203

75. fatty-acid--CoA ligase (Iso-C14:0) (rxn10404_c0), EC 6.2.1.3
   ATP-c0 + CoA-c0 + fa1 -> PPi-c0 + AMP-c0 + Iso-C14:0 CoA  (cytosol)
   Genes: NZ_KI912532_1_2278586_2280244 or NZ_KI912532_1_615450_613840

76. fatty-acid--CoA ligase (anteiso-C15:0) (rxn10405_c0), EC 6.2.1.3
   ATP-c0 + CoA-c0 + fa4 -> PPi-c0 + AMP-c0 + Anteiso-C15:0 CoA  (cytosol)
   Genes: NZ_KI912532_1_2278586_2280244 or NZ_KI912532_1_615450_613840

77. fatty-acid--CoA ligase (Iso-C15:0) (rxn10406_c0), EC 6.2.1.3
   ATP-c0 + CoA-c0 + fa3 -> PPi-c0 + AMP-c0 + Iso-C15:0 CoA  (cytosol)
   Genes: NZ_KI912532_1_2278586_2280244 or NZ_KI912532_1_615450_613840

78. fatty-acid--CoA ligase (Iso-C16:0) (rxn10407_c0), EC 6.2.1.3
   ATP-c0 + CoA-c0 + fa6 -> PPi-c0 + AMP-c0 + Iso-C16:0 CoA  (cytosol)
   Genes: NZ_KI912532_1_2278586_2280244 or NZ_KI912532_1_615450_613840

79. fatty-acid--CoA ligase (Iso-C17:0) (rxn10409_c0), EC 6.2.1.3
   ATP-c0 + CoA-c0 + fa11 -> PPi-c0 + AMP-c0 + Iso-C17:0 CoA  (cytosol)
   Genes: NZ_KI912532_1_2278586_2280244 or NZ_KI912532_1_615450_613840

80. acyl coa transferase (c18:1(c9)) (rxn12282_c0), EC 6.2.1.3
   ATP-c0 + CoA-c0 + Oleate-c0 -> PPi-c0 + H+-c0 + AMP-c0 + cis-octadec-9-enoyl-coa  (cytosol)
   Genes: NZ_KI912532_1_2278586_2280244 or NZ_KI912532_1_615450_613840
   MetaNetX MNXR122919

81. 3-hydroxyacyl-CoA dehydrogenase (3-oxooctadecanoyl-CoA) (rxn08700_c0), EC 1.1.1.35
   NAD-c0 + (S)-3-Hydroxyoctadecanoyl-CoA-c0 -> H+-c0 + NADH-c0 + 3-Oxostearoyl-CoA-c0  (cytosol)
   Genes: NZ_KI912532_1_2270363_2272231